Path2Models BMID000000142046: Glycine, serine and threonine metabolism
Organism: Desulfosporosinus orientis (strain ATCC 19365 / DSM 765 / NCIMB 8382 / VKM B-1628)
34 reactions and 81 genes.
The model assigns no subsystems; reactions are grouped by the KEGG pathway of their KEGG reaction, so a group may be only a fragment of its pathway. Arrows are two-way because the pipeline did not curate directions.

- ATP + L-aspartate(1-) <=> 4-phosphonato-L-aspartic acid(2-) + ADP in the intracellular. ATP:L-aspartate 4-phosphotransferase (EC 2.7.2.4), encoded by Desor_3998 or Desor_4607 or MetaCyc_GHQZ_3990_MONOMER or MetaCyc_GHQZ_4598_MONOMER.
- H(+) + 4-phosphonato-L-aspartic acid(2-) + NADPH <=> L-aspartate 4-semialdehyde + NADP(+) + phosphate in the intracellular. L-Aspartate-4-semialdehyde:NADP+ oxidoreductase (phosphorylating) (EC 1.2.1.11), encoded by Desor_4608 or MetaCyc_GHQZ_4599_MONOMER.
- H(+) + NADH(2-) + L-aspartate 4-semialdehyde <=> L-homoserine zwitterion + NAD(+) in the intracellular. L-Homoserine:NAD+ oxidoreductase (EC 1.1.1.3), encoded by Desor_3548.
- H(+) + O-phosphonato-L-homoserine(2-) + ADP <=> ATP + L-homoserine zwitterion in the intracellular. ATP:L-homoserine O-phosphotransferase (EC 2.7.1.39), encoded by Desor_1647 or Desor_3549 or MetaCyc_GHQZ_1643_MONOMER or MetaCyc_GHQZ_3543_MONOMER.
- H(+) + L-aspartate 4-semialdehyde + NADPH <=> L-homoserine zwitterion + NADP(+) in the intracellular. L-homoserine:NADP+ oxidoreductase (EC 1.1.1.3), encoded by Desor_3548 or MetaCyc_GHQZ_3542_MONOMER.
- H(+) + 3-hydroxypyruvate + NADPH <=> D-glycerate + NADP(+) in the intracellular. D-Glycerate:NADP+ 2-oxidoreductase (EC 1.1.1.79, 1.1.1.81, 1.1.1.92), encoded by MetaCyc_GHQZ_3025_MONOMER.
- H(+) + 3-phospho-D-glycerate + ADP <=> D-glycerate + ATP in the intracellular. ATP:(R)-glycerate 3-phosphotransferase (EC 2.7.1.31), encoded by Desor_3470 or MetaCyc_GHQZ_3465_MONOMER.
- H(+) + 2-phospho-D-glycerate + ADP <=> D-glycerate + ATP in the intracellular. ATP:(R)-glycerate 2-phosphotransferase (EC 2.7.1.165, 2.7.1.31), encoded by MetaCyc_GHQZ_3465_MONOMER.
- H(+) + NADH(2-) + 3-phospho-hydroxypyruvate <=> 3-phospho-D-glycerate + NAD(+) in the intracellular. 3-Phospho-D-glycerate:NAD+ 2-oxidoreductase (EC 1.1.1.95), encoded by Desor_0887 or MetaCyc_GHQZ_884_MONOMER.
- 3-phospho-D-glycerate <=> 2-phospho-D-glycerate in the intracellular. 2-Phospho-D-glycerate 2,3-phosphomutase (EC 5.4.2.1, 5.4.2.4), encoded by Desor_1282 or Desor_3349 or Desor_5458 or MetaCyc_GHQZ_5447_MONOMER.
- 2 H(+) + NADH(2-) + L-2-amino-3-oxobutanoate <=> L-threonine zwitterion + NAD(+) in the intracellular. L-threonine:NAD+ oxidoreductase (EC 1.1.1.103), encoded by Desor_3077 or MetaCyc_GHQZ_3072_MONOMER.
- H(+) + NADH(2-) + lipoylprotein <=> dihydrolipoylprotein + NAD(+) in the intracellular. dihydrolipoylprotein:NAD+ oxidoreductase (EC 1.8.1.4), encoded by Desor_1246 or Desor_4829.
- NH4(+) + dihydrolipoylprotein + (6R)-5,10-methylenetetrahydrofolate <=> (6S)-5,6,7,8-tetrahydrofolate + S(8)-aminomethyldihydrolipoylprotein in the intracellular. S-aminomethyldihydrolipoylprotein:(6S)-tetrahydrofolate aminomethyltransferase (ammonia-forming) (EC 2.1.2.10), encoded by Desor_4795 or Desor_5531.
- CO(2) + S(8)-aminomethyldihydrolipoylprotein <=> glycine + lipoylprotein in the intracellular. glycine:lipoylprotein oxidoreductase (decarboxylating and acceptor-aminomethylating) (EC 1.4.4.2), encoded by Desor_4792 or Desor_4793.
- glycine + acetaldehyde <=> L-allothreonine zwitterion in the intracellular. L-Allothreonine acetaldehyde-lyase (EC 4.1.2.48, 4.1.2.49, 4.1.2.5), encoded by Desor_2028 or Desor_3696.
- H2O + sarcosine + dioxygen <=> hydrogen peroxide + glycine + formaldehyde in the intracellular. sarcosine:oxygen oxidoreductase (demethylating) (EC 1.5.3.1), encoded by Desor_0597 or Desor_2686 or Desor_3982 or Desor_3985.
- H2O + Electron-transferring flavoprotein + sarcosine <=> a reduced electron-transfer flavoprotein + glycine + formaldehyde in the intracellular. sarcosine:electron-transfer flavoprotein oxidoreductase (demethylating) (EC 1.5.8.3), encoded by Desor_0597 or Desor_2686 or Desor_3982 or Desor_3985.
- (6R)-5,10-methylenetetrahydrofolate + H2O + glycine <=> L-serine + (6S)-5,6,7,8-tetrahydrofolate in the intracellular. 5,10-Methylenetetrahydrofolate:glycine hydroxymethyltransferase (EC 2.1.2.1), encoded by Desor_5531 or Desor_4795 or MetaCyc_GHQZ_2024_MONOMER or MetaCyc_GHQZ_3690_MONOMER or MetaCyc_GHQZ_5521_MONOMER.
- NH4(+) + pyruvate <=> L-serine in the intracellular. L-serine ammonia-lyase (EC 4.2.1.13, 4.3.1.15, 4.3.1.17, 4.3.1.19), encoded by Desor_0452 or Desor_4717 or Desor_4718 or Desor_0602 or MetaCyc_GHQZ_600_MONOMER.
- H(+) + CMP + 3-sn-phosphatidyl-L-serine <=> a CDP-diacylglycerol + L-serine in the intracellular. CDP-diacylglycerol:L-serine 3-phosphatidyltransferase (EC 2.7.8.8), encoded by Desor_1403 or Desor_3384 or MetaCyc_GHQZ_1399_MONOMER or MetaCyc_GHQZ_1534_MONOMER or MetaCyc_GHQZ_2801_MONOMER or MetaCyc_GHQZ_3343_MONOMER or MetaCyc_GHQZ_3379_MONOMER or MetaCyc_GHQZ_4099_MONOMER.
- H2O + D-glyceraldehyde 3-phosphate + L-tryptophan zwitterion <=> L-serine + (1S,2R)-1-C-(indol-3-yl)glycerol 3-phosphate(2-) in the intracellular. L-serine hydro-lyase [adding 1-C-(indol-3-yl)glycerol 3-phosphate; L-tryptophan and glyceraldehyde-3-phosphate-forming] (EC 4.2.1.20), encoded by Desor_0600 or Desor_0601 or Desor_0982 or MetaCyc_GHQZ_598_MONOMER or MetaCyc_GHQZ_979_MONOMER.
- L-serine + glyoxylate <=> glycine + 3-hydroxypyruvate in the intracellular. L-Serine:glyoxylate aminotransferase (EC 2.6.1.45), encoded by Desor_5531 or MetaCyc_GHQZ_812_MONOMER.
- glycine + acetaldehyde <=> L-threonine zwitterion in the intracellular. L-threonine acetaldehyde-lyase (glycine-forming) (EC 4.1.2.48, 4.1.2.5), encoded by Desor_2028 or Desor_3696 or MetaCyc_GHQZ_2024_MONOMER or MetaCyc_GHQZ_3690_MONOMER.
- NH4(+) + 2-oxobutanoate <=> L-threonine zwitterion in the intracellular. L-threonine ammonia-lyase (2-oxobutanoate-forming) (EC 4.3.1.19), encoded by Desor_0602 or MetaCyc_GHQZ_600_MONOMER.
- O-phosphonato-L-homoserine(2-) + H2O <=> L-threonine zwitterion + phosphate in the intracellular. O-phospho-L-homoserine phosphate-lyase (adding water;L-threonine-forming) (EC 4.2.3.1, 4.2.99.2), encoded by Desor_1365 or Desor_3412 or MetaCyc_GHQZ_1361_MONOMER or MetaCyc_GHQZ_3407_MONOMER.
- H(+) + CoA + L-2-amino-3-oxobutanoate <=> acetyl-CoA(4-) + glycine in the intracellular. Acetyl-CoA:glycine C-acetyltransferase (EC 2.3.1.29, 2.3.1.37), encoded by Desor_3078 or MetaCyc_GHQZ_3073_MONOMER.
- pyruvate + L-serine <=> L-alanine zwitterion + 3-hydroxypyruvate in the intracellular. L-Serine:pyruvate aminotransferase (EC 2.6.1.51), encoded by MetaCyc_GHQZ_812_MONOMER.
- H2O + L-cystathionine dizwitterion <=> homocysteine zwitterion + L-serine in the intracellular. L-serine hydro-lyase (adding homocysteine; L-cystathionine-forming) (EC 4.2.1.22), encoded by MetaCyc_GHQZ_915_MONOMER or MetaCyc_GHQZ_1362_MONOMER or MetaCyc_GHQZ_2515_MONOMER or MetaCyc_GHQZ_4062_MONOMER.
- homocysteine zwitterion + betaine <=> N,N-dimethylglycine zwitterion + L-methionine zwitterion in the intracellular. Trimethylaminoacetate:L-homosysteine S-methyltransferase (EC 2.1.1.5), encoded by Desor_1147 or Desor_2369 or Desor_2613 or Desor_2716 or Desor_2734 or Desor_2799 or Desor_3513 or Desor_3940 or Desor_4397 or Desor_4523.
- H2O + O-phospho-L-serine <=> L-serine + phosphate in the intracellular. O-phospho-L-serine phosphohydrolase (EC 3.1.3.2, 3.1.3.26, 3.1.3.3, 3.1.3.8), no gene assigned.
- 2-oxoglutarate + O-phospho-L-serine <=> 3-phospho-hydroxypyruvate + L-glutamate in the intracellular. 3-Phosphoserine:2-oxoglutarate aminotransferase (EC 2.6.1.52), encoded by Desor_0886 or MetaCyc_GHQZ_883_MONOMER.
- H2O + L-cystathionine dizwitterion <=> NH4(+) + 2-oxobutanoate + L-cysteine zwitterion in the intracellular. L-cystathionine cysteine-lyase (deaminating; 2-oxobutanoate-forming) (EC 4.4.1.1), encoded by MetaCyc_GHQZ_915_MONOMER.
- NH4(+) + pyruvate <=> D-serine zwitterion in the intracellular. D-serine ammonia-lyase (EC 4.3.1.18), encoded by Desor_2835 or MetaCyc_GHQZ_2830_MONOMER.
- NH4(+) + hydrogen peroxide + methylglyoxal <=> ammonioacetone + H2O + dioxygen in the intracellular. aminoacetone:oxygen oxidoreductase(deaminating) (EC 1.4.3.21, 1.4.3.4), no gene assigned.

Genes: Desor_1282, Desor_3349, Desor_5458, MetaCyc_GHQZ_5447_MONOMER, Desor_3470, MetaCyc_GHQZ_3465_MONOMER, Desor_0887, MetaCyc_GHQZ_884_MONOMER, Desor_2028, Desor_3696, Desor_3998, Desor_4607, MetaCyc_GHQZ_3990_MONOMER, MetaCyc_GHQZ_4598_MONOMER, Desor_0886, MetaCyc_GHQZ_883_MONOMER, Desor_0597, Desor_2686, Desor_3982, Desor_3985, Desor_5531, Desor_4795, MetaCyc_GHQZ_2024_MONOMER, MetaCyc_GHQZ_3690_MONOMER, MetaCyc_GHQZ_5521_MONOMER, Desor_0602, MetaCyc_GHQZ_600_MONOMER, Desor_1365, Desor_3412, MetaCyc_GHQZ_1361_MONOMER, MetaCyc_GHQZ_3407_MONOMER, Desor_3077, MetaCyc_GHQZ_3072_MONOMER, Desor_3078, MetaCyc_GHQZ_3073_MONOMER, Desor_4608, MetaCyc_GHQZ_4599_MONOMER, Desor_0452, Desor_4717, Desor_4718, Desor_1647, Desor_3549, MetaCyc_GHQZ_1643_MONOMER, MetaCyc_GHQZ_3543_MONOMER, Desor_4792, Desor_4793, Desor_3548, MetaCyc_GHQZ_3542_MONOMER, Desor_2835, MetaCyc_GHQZ_2830_MONOMER, Desor_1246, Desor_4829, Desor_1403, Desor_3384, MetaCyc_GHQZ_1399_MONOMER, MetaCyc_GHQZ_1534_MONOMER, MetaCyc_GHQZ_2801_MONOMER, MetaCyc_GHQZ_3343_MONOMER, MetaCyc_GHQZ_3379_MONOMER, MetaCyc_GHQZ_4099_MONOMER, Desor_0600, Desor_0601, Desor_0982, MetaCyc_GHQZ_598_MONOMER, MetaCyc_GHQZ_979_MONOMER, Desor_1147, Desor_2369, Desor_2613, Desor_2716, Desor_2734, Desor_2799, Desor_3513, Desor_3940, Desor_4397, Desor_4523, MetaCyc_GHQZ_812_MONOMER, MetaCyc_GHQZ_915_MONOMER, MetaCyc_GHQZ_1362_MONOMER, MetaCyc_GHQZ_2515_MONOMER, MetaCyc_GHQZ_4062_MONOMER, MetaCyc_GHQZ_3025_MONOMER